Path2Models BMID000000142357: Aflatoxin biosynthesis
Organism: Chlamydia trachomatis D/SotonD6
1 reaction and 4 genes.
The model assigns no subsystems; reactions are grouped by the KEGG pathway of their KEGG reaction, so a group may be only a fragment of its pathway. Arrows are two-way because the pipeline did not curate directions.

1. Acetyl-CoA:carbon-dioxide ligase (ADP-forming), EC 6.4.1.2
   H(+) + malonyl-CoA(5-) + ADP + phosphate ⇌ acetyl-CoA(4-) + ATP + bicarbonate  (intracellular)
   Genes: SOTOND6_00125 or SOTOND6_00126 or SOTOND6_00274 or SOTOND6_00302
   KEGG R00742

Genes: SOTOND6_00125, SOTOND6_00126, SOTOND6_00274, SOTOND6_00302